Isolated in Homo sapiens (part 6 of 7)
Subsystem of ecModel_batch (SysBioChalmers/EnzymeConstrained_humanModels), a genome-scale metabolic model of Homo sapiens. It holds 1439 reactions and 979 genes.

977. (No67)
   pmet_HMR_9577 [cytosol] + 1.7361 prot_O14965 [extracellular] -> ADP [cytosol] + phosphoprotein [cytosol]
   Genes: AURKA

978. (No68)
   pmet_HMR_9577 [cytosol] + 1.7361 prot_Q8IW41 [extracellular] -> ADP [cytosol] + phosphoprotein [cytosol]
   Genes: MAPKAPK5

979. (No69)
   pmet_HMR_9577 [cytosol] + 1.7361 prot_Q9Y616 [extracellular] -> ADP [cytosol] + phosphoprotein [cytosol]
   Genes: IRAK3

980. (No70)
   pmet_HMR_9577 [cytosol] + 0.0010684 prot_Q9NYL2 [extracellular] -> ADP [cytosol] + phosphoprotein [cytosol]
   Genes: MAP3K20

981. (No71)
   pmet_HMR_9577 [cytosol] + 0.0010684 prot_Q13233 [extracellular] -> ADP [cytosol] + phosphoprotein [cytosol]
   Genes: MAP3K1

982. (No72)
   pmet_HMR_9577 [cytosol] + 1.7361 prot_Q8NEV4 [extracellular] -> ADP [cytosol] + phosphoprotein [cytosol]
   Genes: MYO3A

983. (No73)
   pmet_HMR_9577 [cytosol] + 1.7361 prot_Q96SB4 [extracellular] -> ADP [cytosol] + phosphoprotein [cytosol]
   Genes: SRPK1

984. (No74)
   pmet_HMR_9577 [cytosol] + 1.7361 prot_O00311 [extracellular] -> ADP [cytosol] + phosphoprotein [cytosol]
   Genes: CDC7

985. (No75)
   pmet_HMR_9577 [cytosol] + 1.7361 prot_O60307 [extracellular] -> ADP [cytosol] + phosphoprotein [cytosol]
   Genes: MAST3

986. (No76)
   pmet_HMR_9577 [cytosol] + 1.7361 prot_Q9HBH9 [extracellular] -> ADP [cytosol] + phosphoprotein [cytosol]
   Genes: MKNK2

987. (No77)
   pmet_HMR_9577 [cytosol] + 0.00028345 prot_P28482 [extracellular] -> ADP [cytosol] + phosphoprotein [cytosol]
   Genes: MAPK1

988. (No78)
   pmet_HMR_9577 [cytosol] + 0.00099206 prot_Q00532 [extracellular] -> ADP [cytosol] + phosphoprotein [cytosol]
   Genes: CDKL1

989. (No79)
   pmet_HMR_9577 [cytosol] + 1.7361 prot_Q99986 [extracellular] -> ADP [cytosol] + phosphoprotein [cytosol]
   Genes: VRK1

990. (No80)
   pmet_HMR_9577 [cytosol] + 1.7361 prot_O75582 [extracellular] -> ADP [cytosol] + phosphoprotein [cytosol]
   Genes: RPS6KA5

991. (No81)
   pmet_HMR_9577 [cytosol] + 1.7361 prot_Q9HBY8 [extracellular] -> ADP [cytosol] + phosphoprotein [cytosol]
   Genes: SGK2

992. (No82)
   pmet_HMR_9577 [cytosol] + 1.7361 prot_Q13043 [extracellular] -> ADP [cytosol] + phosphoprotein [cytosol]
   Genes: STK4

993. (No83)
   pmet_HMR_9577 [cytosol] + 1.7361 prot_P68400 [extracellular] -> ADP [cytosol] + phosphoprotein [cytosol]
   Genes: CSNK2A1

994. (No84)
   pmet_HMR_9577 [cytosol] + 1.7361 prot_Q9P286 [extracellular] -> ADP [cytosol] + phosphoprotein [cytosol]
   Genes: PAK5

995. (No85)
   pmet_HMR_9577 [cytosol] + 1.7361 prot_O14730 [extracellular] -> ADP [cytosol] + phosphoprotein [cytosol]
   Genes: RIOK3

996. (No86)
   pmet_HMR_9577 [cytosol] + 1.7361 prot_Q9P1W9 [extracellular] -> ADP [cytosol] + phosphoprotein [cytosol]
   Genes: PIM2

997. (No87)
   pmet_HMR_9577 [cytosol] + 0.00099206 prot_Q00536 [extracellular] -> ADP [cytosol] + phosphoprotein [cytosol]
   Genes: CDK16

998. (No88)
   pmet_HMR_9577 [cytosol] + 1.7361 prot_Q9Y6E0 [extracellular] -> ADP [cytosol] + phosphoprotein [cytosol]
   Genes: STK24

999. (No89)
   pmet_HMR_9577 [cytosol] + 0.00028345 prot_P27361 [extracellular] -> ADP [cytosol] + phosphoprotein [cytosol]
   Genes: MAPK3

1000. (No90)
   pmet_HMR_9577 [cytosol] + 1.7361 prot_Q96BR1 [extracellular] -> ADP [cytosol] + phosphoprotein [cytosol]
   Genes: SGK3

1001. (No91)
   pmet_HMR_9577 [cytosol] + 5.0505e-06 prot_O43353 [extracellular] -> ADP [cytosol] + phosphoprotein [cytosol]
   Genes: RIPK2

1002. (No92)
   pmet_HMR_9577 [cytosol] + 1.7361 prot_Q13188 [extracellular] -> ADP [cytosol] + phosphoprotein [cytosol]
   Genes: STK3

1003. (No93)
   pmet_HMR_9577 [cytosol] + 1.7361 prot_Q92918 [extracellular] -> ADP [cytosol] + phosphoprotein [cytosol]
   Genes: MAP4K1

1004. (No94)
   pmet_HMR_9577 [cytosol] + 1.7361 prot_Q09013 [extracellular] -> ADP [cytosol] + phosphoprotein [cytosol]
   Genes: DMPK

1005. (No95)
   pmet_HMR_9577 [cytosol] + 2.1368e-06 prot_Q8IV63 [extracellular] -> ADP [cytosol] + phosphoprotein [cytosol]
   Genes: VRK3

1006. (No96)
   pmet_HMR_9577 [cytosol] + 1.7361 prot_Q9UQB9 [extracellular] -> ADP [cytosol] + phosphoprotein [cytosol]
   Genes: AURKC

1007. (No97)
   5.291e-05 prot_Q9Y463 [extracellular] + pmet_HMR_9577 [cytosol] -> ADP [cytosol] + phosphoprotein [cytosol]
   Genes: DYRK1B

1008. (No98)
   pmet_HMR_9577 [cytosol] + 1.7361 prot_P31751 [extracellular] -> ADP [cytosol] + phosphoprotein [cytosol]
   Genes: AKT2

1009. (No99)
   pmet_HMR_9577 [cytosol] + 2.8058e-05 prot_Q9BZL6 [extracellular] -> ADP [cytosol] + phosphoprotein [cytosol]
   Genes: PRKD2

1010. (No100)
   pmet_HMR_9577 [cytosol] + 1.7361 prot_Q9Y2H9 [extracellular] -> ADP [cytosol] + phosphoprotein [cytosol]
   Genes: MAST1

1011. (No101)
   pmet_HMR_9577 [cytosol] + 0.00099206 prot_Q00534 [extracellular] -> ADP [cytosol] + phosphoprotein [cytosol]
   Genes: CDK6

1012. (No102)
   pmet_HMR_9577 [cytosol] + 2.1368e-06 prot_Q9UGJ0 [extracellular] -> ADP [cytosol] + phosphoprotein [cytosol]
   Genes: PRKAG2

1013. (No103)
   pmet_HMR_9577 [cytosol] + 1.7361 prot_P53667 [extracellular] -> ADP [cytosol] + phosphoprotein [cytosol]
   Genes: LIMK1

1014. (No104)
   5.291e-05 prot_Q15569 [extracellular] + pmet_HMR_9577 [cytosol] -> ADP [cytosol] + phosphoprotein [cytosol]
   Genes: TESK1

1015. (No105)
   pmet_HMR_9577 [cytosol] + 0.00028345 prot_P45983 [extracellular] -> ADP [cytosol] + phosphoprotein [cytosol]
   Genes: MAPK8

1016. (No106)
   pmet_HMR_9577 [cytosol] + 2.8058e-05 prot_P36894 [extracellular] -> ADP [cytosol] + phosphoprotein [cytosol]
   Genes: BMPR1A

1017. (No107)
   pmet_HMR_9577 [cytosol] + 0.0010684 prot_P41279 [extracellular] -> ADP [cytosol] + phosphoprotein [cytosol]
   Genes: MAP3K8

1018. (No108)
   pmet_HMR_9577 [cytosol] + 1.7361 prot_P23443 [extracellular] -> ADP [cytosol] + phosphoprotein [cytosol]
   Genes: RPS6KB1

1019. (No109)
   pmet_HMR_9577 [cytosol] + 2.1368e-06 prot_P10644 [extracellular] -> ADP [cytosol] + phosphoprotein [cytosol]
   Genes: PRKAR1A

1020. (No110)
   0.003268 prot_P52564 [extracellular] + pmet_HMR_9577 [cytosol] -> ADP [cytosol] + phosphoprotein [cytosol]
   Genes: MAP2K6

1021. (No111)
   pmet_HMR_9577 [cytosol] + 0.00028345 prot_P53779 [extracellular] -> ADP [cytosol] + phosphoprotein [cytosol]
   Genes: MAPK10

1022. (No112)
   pmet_HMR_9577 [cytosol] + 1.7361 prot_Q9H422 [extracellular] -> ADP [cytosol] + phosphoprotein [cytosol]
   Genes: HIPK3

1023. (No113)
   pmet_HMR_9577 [cytosol] + 2.8058e-05 prot_Q96RR4 [extracellular] -> ADP [cytosol] + phosphoprotein [cytosol]
   Genes: CAMKK2

1024. (No114)
   pmet_HMR_9577 [cytosol] + 1.7361 prot_P20794 [extracellular] -> ADP [cytosol] + phosphoprotein [cytosol]
   Genes: MAK

1025. (No115)
   pmet_HMR_9577 [cytosol] + 0.00028345 prot_Q16539 [extracellular] -> ADP [cytosol] + phosphoprotein [cytosol]
   Genes: MAPK14

1026. (No116)
   pmet_HMR_9577 [cytosol] + 1.7361 prot_Q15208 [extracellular] -> ADP [cytosol] + phosphoprotein [cytosol]
   Genes: STK38

1027. (No117)
   pmet_HMR_9577 [cytosol] + 1.7361 prot_Q9UPZ9 [extracellular] -> ADP [cytosol] + phosphoprotein [cytosol]
   Genes: CILK1

1028. (No118)
   pmet_HMR_9577 [cytosol] + 1.7361 prot_Q13523 [extracellular] -> ADP [cytosol] + phosphoprotein [cytosol]
   Genes: PRP4K

1029. (No119)
   5.291e-05 prot_P33981 [extracellular] + pmet_HMR_9577 [cytosol] -> ADP [cytosol] + phosphoprotein [cytosol]
   Genes: TTK

1030. (No120)
   pmet_HMR_9577 [cytosol] + 2.1368e-06 prot_Q9Y5P4 [extracellular] -> ADP [cytosol] + phosphoprotein [cytosol]
   Genes: CERT1

1031. (No121)
   5.291e-05 prot_Q9HAZ1 [extracellular] + pmet_HMR_9577 [cytosol] -> ADP [cytosol] + phosphoprotein [cytosol]
   Genes: CLK4

1032. (No122)
   pmet_HMR_9577 [cytosol] + 1.7361 prot_P48729 [extracellular] -> ADP [cytosol] + phosphoprotein [cytosol]
   Genes: CSNK1A1

1033. (No123)
   pmet_HMR_9577 [cytosol] + 2.1368e-06 prot_P13861 [extracellular] -> ADP [cytosol] + phosphoprotein [cytosol]
   Genes: PRKAR2A

1034. (No124)
   pmet_HMR_9577 [cytosol] + 1.7361 prot_Q8NG66 [extracellular] -> ADP [cytosol] + phosphoprotein [cytosol]
   Genes: NEK11

1035. (No125)
   pmet_HMR_9577 [cytosol] + 1.7361 prot_Q16644 [extracellular] -> ADP [cytosol] + phosphoprotein [cytosol]
   Genes: MAPKAPK3

1036. (No126)
   pmet_HMR_9577 [cytosol] + 2.8058e-05 prot_Q13705 [extracellular] -> ADP [cytosol] + phosphoprotein [cytosol]
   Genes: ACVR2B

1037. (No127)
   pmet_HMR_9577 [cytosol] + 1.7361 prot_P51957 [extracellular] -> ADP [cytosol] + phosphoprotein [cytosol]
   Genes: NEK4

1038. (No128)
   pmet_HMR_9577 [cytosol] + 2.8058e-05 prot_Q04771 [extracellular] -> ADP [cytosol] + phosphoprotein [cytosol]
   Genes: ACVR1

1039. (No129)
   pmet_HMR_9577 [cytosol] + 5.0505e-06 prot_O75716 [extracellular] -> ADP [cytosol] + phosphoprotein [cytosol]
   Genes: STK16

1040. (No130)
   pmet_HMR_9577 [cytosol] + 1.7361 prot_Q96RG2 [extracellular] -> ADP [cytosol] + phosphoprotein [cytosol]
   Genes: PASK

1041. (No131)
   pmet_HMR_9577 [cytosol] + 1.7361 prot_O00506 [extracellular] -> ADP [cytosol] + phosphoprotein [cytosol]
   Genes: STK25

1042. (No132)
   pmet_HMR_9577 [cytosol] + 2.8058e-05 prot_O94806 [extracellular] -> ADP [cytosol] + phosphoprotein [cytosol]
   Genes: PRKD3

1043. (No133)
   pmet_HMR_9577 [cytosol] + 1.7361 prot_Q2M2I8 [extracellular] -> ADP [cytosol] + phosphoprotein [cytosol]
   Genes: AAK1

1044. (No134)
   pmet_HMR_9577 [cytosol] + 1.7361 prot_Q9P0L2 [extracellular] -> ADP [cytosol] + phosphoprotein [cytosol]
   Genes: MARK1

1045. (No135)
   pmet_HMR_9577 [cytosol] + 1.7361 prot_Q9Y243 [extracellular] -> ADP [cytosol] + phosphoprotein [cytosol]
   Genes: AKT3

1046. (No136)
   pmet_HMR_9577 [cytosol] + 0.00099206 prot_Q07002 [extracellular] -> ADP [cytosol] + phosphoprotein [cytosol]
   Genes: CDK18

1047. (No137)
   pmet_HMR_9577 [cytosol] + 1.7361 prot_P51955 [extracellular] -> ADP [cytosol] + phosphoprotein [cytosol]
   Genes: NEK2

1048. (No138)
   pmet_HMR_9577 [cytosol] + 1.7361 prot_Q15418 [extracellular] -> ADP [cytosol] + phosphoprotein [cytosol]
   Genes: RPS6KA1

1049. (No139)
   pmet_HMR_9577 [cytosol] + 1.7361 prot_Q15831 [extracellular] -> ADP [cytosol] + phosphoprotein [cytosol]
   Genes: STK11

1050. (No140)
   pmet_HMR_9577 [cytosol] + 1.7361 prot_O00141 [extracellular] -> ADP [cytosol] + phosphoprotein [cytosol]
   Genes: SGK1

1051. (No141)
   pmet_HMR_9577 [cytosol] + 1.7361 prot_Q9HC98 [extracellular] -> ADP [cytosol] + phosphoprotein [cytosol]
   Genes: NEK6

1052. (No142)
   pmet_HMR_9577 [cytosol] + 1.7361 prot_Q8TD19 [extracellular] -> ADP [cytosol] + phosphoprotein [cytosol]
   Genes: NEK9

1053. (No143)
   pmet_HMR_9577 [cytosol] + 1.7361 prot_Q96GX5 [extracellular] -> ADP [cytosol] + phosphoprotein [cytosol]
   Genes: MASTL

1054. (No144)
   pmet_HMR_9577 [cytosol] + 2.8058e-05 prot_P27037 [extracellular] -> ADP [cytosol] + phosphoprotein [cytosol]
   Genes: ACVR2A

1055. (No145)
   pmet_HMR_9577 [cytosol] + 1.7361 prot_O14578 [extracellular] -> ADP [cytosol] + phosphoprotein [cytosol]
   Genes: CIT

1056. (No146)
   pmet_HMR_9577 [cytosol] + 2.8058e-05 prot_Q16512 [extracellular] -> ADP [cytosol] + phosphoprotein [cytosol]
   Genes: PKN1

1057. (No147)
   pmet_HMR_9577 [cytosol] + 0.00099206 prot_P24941 [extracellular] -> ADP [cytosol] + phosphoprotein [cytosol]
   Genes: CDK2

1058. (No148)
   pmet_HMR_9577 [cytosol] + 2.8058e-05 prot_Q8NER5 [extracellular] -> ADP [cytosol] + phosphoprotein [cytosol]
   Genes: ACVR1C

1059. (No149)
   pmet_HMR_9577 [cytosol] + 1.7361 prot_Q9BRS2 [extracellular] -> ADP [cytosol] + phosphoprotein [cytosol]
   Genes: RIOK1

1060. (No150)
   pmet_HMR_9577 [cytosol] + 2.1368e-06 prot_P35269 [extracellular] -> ADP [cytosol] + phosphoprotein [cytosol]
   Genes: GTF2F1

1061. (No151)
   pmet_HMR_9577 [cytosol] + 1.7361 prot_Q8TDR2 [extracellular] -> ADP [cytosol] + phosphoprotein [cytosol]
   Genes: STK35

1062. (No152)
   pmet_HMR_9577 [cytosol] + 1.7361 prot_Q96J92 [extracellular] -> ADP [cytosol] + phosphoprotein [cytosol]
   Genes: WNK4

1063. (No153)
   pmet_HMR_9577 [cytosol] + 2.8058e-05 prot_P05129 [extracellular] -> ADP [cytosol] + phosphoprotein [cytosol]
   Genes: PRKCG

1064. (No154)
   0.003268 prot_P36507 [extracellular] + pmet_HMR_9577 [cytosol] -> ADP [cytosol] + phosphoprotein [cytosol]
   Genes: MAP2K2

1065. (No155)
   5.291e-05 prot_Q92630 [extracellular] + pmet_HMR_9577 [cytosol] -> ADP [cytosol] + phosphoprotein [cytosol]
   Genes: DYRK2

1066. (No156)
   pmet_HMR_9577 [cytosol] + 1.7361 prot_Q99640 [extracellular] -> ADP [cytosol] + phosphoprotein [cytosol]
   Genes: PKMYT1

1067. (No157)
   pmet_HMR_9577 [cytosol] + 1.7361 prot_Q9P2K8 [extracellular] -> ADP [cytosol] + phosphoprotein [cytosol]
   Genes: EIF2AK4

1068. (No158)
   pmet_HMR_9577 [cytosol] + 1.7361 prot_Q9Y572 [extracellular] -> ADP [cytosol] + phosphoprotein [cytosol]
   Genes: RIPK3

1069. (No159)
   pmet_HMR_9577 [cytosol] + 2.1368e-06 prot_P14314 [extracellular] -> ADP [cytosol] + phosphoprotein [cytosol]
   Genes: PRKCSH

1070. (No160)
   pmet_HMR_9577 [cytosol] + 1.7361 prot_Q9BYT3 [extracellular] -> ADP [cytosol] + phosphoprotein [cytosol]
   Genes: STK33

1071. (No161)
   pmet_HMR_9577 [cytosol] + 1.7361 prot_O96013 [extracellular] -> ADP [cytosol] + phosphoprotein [cytosol]
   Genes: PAK4

1072. (No162)
   pmet_HMR_9577 [cytosol] + 0.0010684 prot_Q02779 [extracellular] -> ADP [cytosol] + phosphoprotein [cytosol]
   Genes: MAP3K10

1073. (No163)
   2.8058e-05 prot_Q6P2M8 [extracellular] + pmet_HMR_9577 [cytosol] -> ADP [cytosol] + phosphoprotein [cytosol]
   Genes: PNCK

1074. (No164)
   pmet_HMR_9577 [cytosol] + 1.7361 prot_O95835 [extracellular] -> ADP [cytosol] + phosphoprotein [cytosol]
   Genes: LATS1

1075. (No165)
   pmet_HMR_9577 [cytosol] + 2.1368e-06 prot_O43741 [extracellular] -> ADP [cytosol] + phosphoprotein [cytosol]
   Genes: PRKAB2

1076. (No166)
   pmet_HMR_9577 [cytosol] + 1.7361 prot_Q13131 [extracellular] -> ADP [cytosol] + phosphoprotein [cytosol]
   Genes: PRKAA1

1077. (No167)
   pmet_HMR_9577 [cytosol] + 5.291e-05 prot_Q6XUX3 [extracellular] -> ADP [cytosol] + phosphoprotein [cytosol]
   Genes: DSTYK

1078. (No168)
   pmet_HMR_9577 [cytosol] + 1.7361 prot_O15075 [extracellular] -> ADP [cytosol] + phosphoprotein [cytosol]
   Genes: DCLK1

1079. (No169)
   pmet_HMR_9577 [cytosol] + 1.7361 prot_P78368 [extracellular] -> ADP [cytosol] + phosphoprotein [cytosol]
   Genes: CSNK1G2

1080. (No170)
   pmet_HMR_9577 [cytosol] + 0.00099206 prot_P50613 [extracellular] -> ADP [cytosol] + phosphoprotein [cytosol]
   Genes: CDK7

1081. (No171)
   pmet_HMR_9577 [cytosol] + 2.1368e-06 prot_O43187 [extracellular] -> ADP [cytosol] + phosphoprotein [cytosol]
   Genes: IRAK2

1082. (No172)
   pmet_HMR_9577 [cytosol] + 2.8058e-05 prot_Q14012 [extracellular] -> ADP [cytosol] + phosphoprotein [cytosol]
   Genes: CAMK1

1083. (No173)
   pmet_HMR_9577 [cytosol] + 1.7361 prot_O75116 [extracellular] -> ADP [cytosol] + phosphoprotein [cytosol]
   Genes: ROCK2

1084. (No174)
   pmet_HMR_9577 [cytosol] + 1.7361 prot_Q76MJ5 [extracellular] -> ADP [cytosol] + phosphoprotein [cytosol]
   Genes: ERN2

1085. (No175)
   pmet_HMR_9577 [cytosol] + 1.7361 prot_Q9P289 [extracellular] -> ADP [cytosol] + phosphoprotein [cytosol]
   Genes: STK26

1086. (No176)
   pmet_HMR_9577 [cytosol] + 1.7361 prot_Q9H2K8 [extracellular] -> ADP [cytosol] + phosphoprotein [cytosol]
   Genes: TAOK3

1087. (No177)
   pmet_HMR_9577 [cytosol] + 1.7361 prot_P78362 [extracellular] -> ADP [cytosol] + phosphoprotein [cytosol]
   Genes: SRPK2

1088. (No178)
   pmet_HMR_9577 [cytosol] + 0.0010684 prot_O43318 [extracellular] -> ADP [cytosol] + phosphoprotein [cytosol]
   Genes: MAP3K7

1089. (No179)
   pmet_HMR_9577 [cytosol] + 2.8058e-05 prot_Q16671 [extracellular] -> ADP [cytosol] + phosphoprotein [cytosol]
   Genes: AMHR2

1090. (No180)
   pmet_HMR_9577 [cytosol] + 0.00099206 prot_P11802 [extracellular] -> ADP [cytosol] + phosphoprotein [cytosol]
   Genes: CDK4

1091. (No181)
   pmet_HMR_9577 [cytosol] + 2.8058e-05 prot_P36896 [extracellular] -> ADP [cytosol] + phosphoprotein [cytosol]
   Genes: ACVR1B

1092. (No182)
   pmet_HMR_9577 [cytosol] + 1.7361 prot_P51956 [extracellular] -> ADP [cytosol] + phosphoprotein [cytosol]
   Genes: NEK3

1093. (No183)
   pmet_HMR_9577 [cytosol] + 1.7361 prot_Q96S38 [extracellular] -> ADP [cytosol] + phosphoprotein [cytosol]
   Genes: RPS6KC1

1094. (No184)
   pmet_HMR_9577 [cytosol] + 0.00099206 prot_P50750 [extracellular] -> ADP [cytosol] + phosphoprotein [cytosol]
   Genes: CDK9

1095. (No185)
   pmet_HMR_9577 [cytosol] + 1.7361 prot_P11309 [extracellular] -> ADP [cytosol] + phosphoprotein [cytosol]
   Genes: PIM1

1096. (No186)
   pmet_HMR_9577 [cytosol] + 1.7361 prot_Q13546 [extracellular] -> ADP [cytosol] + phosphoprotein [cytosol]
   Genes: RIPK1

1097. (No187)
   pmet_HMR_9577 [cytosol] + 1.7361 prot_Q96PY6 [extracellular] -> ADP [cytosol] + phosphoprotein [cytosol]
   Genes: NEK1

1098. (No188)
   0.003268 prot_Q13163 [extracellular] + pmet_HMR_9577 [cytosol] -> ADP [cytosol] + phosphoprotein [cytosol]
   Genes: MAP2K5

1099. (No189)
   pmet_HMR_9577 [cytosol] + 1.7361 prot_Q9NQU5 [extracellular] -> ADP [cytosol] + phosphoprotein [cytosol]
   Genes: ENSG00000137843

1100. (No190)
   pmet_HMR_9577 [cytosol] + 0.00099206 prot_Q96Q40 [extracellular] -> ADP [cytosol] + phosphoprotein [cytosol]
   Genes: CDK15

1101. (No191)
   pmet_HMR_9577 [cytosol] + 0.0035613 prot_Q13237 [extracellular] -> ADP [cytosol] + phosphoprotein [cytosol]
   Genes: PRKG2

1102. (No192)
   pmet_HMR_9577 [cytosol] + 2.8058e-05 prot_O00238 [extracellular] -> ADP [cytosol] + phosphoprotein [cytosol]
   Genes: BMPR1B

1103. (No193)
   pmet_HMR_9577 [cytosol] + 1.7361 prot_Q9NSY1 [extracellular] -> ADP [cytosol] + phosphoprotein [cytosol]
   Genes: BMP2K

1104. (No194)
   pmet_HMR_9577 [cytosol] + 0.00099206 prot_Q92772 [extracellular] -> ADP [cytosol] + phosphoprotein [cytosol]
   Genes: CDKL2

1105. (No195)
   pmet_HMR_9577 [cytosol] + 2.8058e-05 prot_P37023 [extracellular] -> ADP [cytosol] + phosphoprotein [cytosol]
   Genes: ACVRL1

1106. (No196)
   pmet_HMR_9577 [cytosol] + 0.0010684 prot_Q12852 [extracellular] -> ADP [cytosol] + phosphoprotein [cytosol]
   Genes: MAP3K12

1107. (No197)
   pmet_HMR_9577 [cytosol] + 1.7361 prot_Q6SA08 [extracellular] -> ADP [cytosol] + phosphoprotein [cytosol]
   Genes: TSSK4

1108. (No198)
   pmet_HMR_9577 [cytosol] + 1.7361 prot_Q6PHR2 [extracellular] -> ADP [cytosol] + phosphoprotein [cytosol]
   Genes: ULK3

1109. (No199)
   pmet_HMR_9577 [cytosol] + 1.7361 prot_O15530 [extracellular] -> ADP [cytosol] + phosphoprotein [cytosol]
   Genes: PDPK1

1110. (No200)
   pmet_HMR_9577 [cytosol] + 1.7361 prot_Q8N4C8 [extracellular] -> ADP [cytosol] + phosphoprotein [cytosol]
   Genes: MINK1

1111. (No201)
   pmet_HMR_9577 [cytosol] + 1.7361 prot_P48730 [extracellular] -> ADP [cytosol] + phosphoprotein [cytosol]
   Genes: CSNK1D

1112. (No202)
   pmet_HMR_9577 [cytosol] + 0.00028345 prot_P31152 [extracellular] -> ADP [cytosol] + phosphoprotein [cytosol]
   Genes: MAPK4

1113. (No203)
   pmet_HMR_9577 [cytosol] + 1.7361 prot_P57058 [extracellular] -> ADP [cytosol] + phosphoprotein [cytosol]
   Genes: HUNK

1114. (No204)
   pmet_HMR_9577 [cytosol] + 1.7361 prot_P31749 [extracellular] -> ADP [cytosol] + phosphoprotein [cytosol]
   Genes: AKT1

1115. (No205)
   pmet_HMR_9577 [cytosol] + 0.020042 prot_O00444 [extracellular] -> ADP [cytosol] + phosphoprotein [cytosol]
   Genes: PLK4

1116. (No206)
   pmet_HMR_9577 [cytosol] + 0.0010684 prot_O95382 [extracellular] -> ADP [cytosol] + phosphoprotein [cytosol]
   Genes: MAP3K6

1117. (No207)
   pmet_HMR_9577 [cytosol] + 1.4172e-05 prot_P22694 [extracellular] -> ADP [cytosol] + phosphoprotein [cytosol]
   Genes: PRKACB

1118. (No208)
   5.291e-05 prot_O43781 [extracellular] + pmet_HMR_9577 [cytosol] -> ADP [cytosol] + phosphoprotein [cytosol]
   Genes: DYRK3

1119. (No209)
   pmet_HMR_9577 [cytosol] + 0.0010684 prot_Q5TCX8 [extracellular] -> ADP [cytosol] + phosphoprotein [cytosol]
   Genes: MAP3K21

1120. (No210)
   pmet_HMR_9577 [cytosol] + 1.7361 prot_Q5VT25 [extracellular] -> ADP [cytosol] + phosphoprotein [cytosol]
   Genes: CDC42BPA

1121. (No211)
   pmet_HMR_9577 [cytosol] + 2.8058e-05 prot_Q13557 [extracellular] -> ADP [cytosol] + phosphoprotein [cytosol]
   Genes: CAMK2D

1122. (No212)
   pmet_HMR_9577 [cytosol] + 0.020042 prot_Q9NYY3 [extracellular] -> ADP [cytosol] + phosphoprotein [cytosol]
   Genes: PLK2

1123. (No213)
   1.7361 prot_Q86YV6 [extracellular] + pmet_HMR_9577 [cytosol] -> ADP [cytosol] + phosphoprotein [cytosol]
   Genes: MYLK4

1124. (No214)
   pmet_HMR_9577 [cytosol] + 1.7361 prot_Q86UE8 [extracellular] -> ADP [cytosol] + phosphoprotein [cytosol]
   Genes: TLK2

1125. (No215)
   pmet_HMR_9577 [cytosol] + 1.7361 prot_O14936 [extracellular] -> ADP [cytosol] + phosphoprotein [cytosol]
   Genes: CASK

1126. (No216)
   pmet_HMR_9577 [cytosol] + 1.7361 prot_P21675 [extracellular] -> ADP [cytosol] + phosphoprotein [cytosol]
   Genes: TAF1

1127. (No217)
   pmet_HMR_9577 [cytosol] + 1.7361 prot_Q96QS6 [extracellular] -> ADP [cytosol] + phosphoprotein [cytosol]
   Genes: PSKH2

1128. (No218)
   pmet_HMR_9577 [cytosol] + 2.8058e-05 prot_Q13555 [extracellular] -> ADP [cytosol] + phosphoprotein [cytosol]
   Genes: CAMK2G

1129. (No219)
   pmet_HMR_9577 [cytosol] + 1.7361 prot_Q13153 [extracellular] -> ADP [cytosol] + phosphoprotein [cytosol]
   Genes: PAK1

1130. (No220)
   pmet_HMR_9577 [cytosol] + 1.7361 prot_Q13315 [extracellular] -> ADP [cytosol] + phosphoprotein [cytosol]
   Genes: ATM

1131. (No221)
   pmet_HMR_9577 [cytosol] + 1.7361 prot_O14757 [extracellular] -> ADP [cytosol] + phosphoprotein [cytosol]
   Genes: CHEK1

1132. (No222)
   pmet_HMR_9577 [cytosol] + 1.7361 prot_Q9UL54 [extracellular] -> ADP [cytosol] + phosphoprotein [cytosol]
   Genes: TAOK2

1133. (No223)
   pmet_HMR_9577 [cytosol] + 1.7361 prot_Q9NRM7 [extracellular] -> ADP [cytosol] + phosphoprotein [cytosol]
   Genes: LATS2

1134. (No224)
   pmet_HMR_9577 [cytosol] + 1.7361 prot_Q9Y6M4 [extracellular] -> ADP [cytosol] + phosphoprotein [cytosol]
   Genes: CSNK1G3

1135. (No225)
   pmet_HMR_9577 [cytosol] + 1.7361 prot_Q8TDX7 [extracellular] -> ADP [cytosol] + phosphoprotein [cytosol]
   Genes: NEK7

1136. (No226)
   pmet_HMR_9577 [cytosol] + 1.7361 prot_Q8TAS1 [extracellular] -> ADP [cytosol] + phosphoprotein [cytosol]
   Genes: UHMK1

1137. (No227)
   pmet_HMR_9577 [cytosol] + 2.8058e-05 prot_Q16566 [extracellular] -> ADP [cytosol] + phosphoprotein [cytosol]
   Genes: CAMK4

1138. (No228)
   pmet_HMR_9577 [cytosol] + 1.7361 prot_Q9NY57 [extracellular] -> ADP [cytosol] + phosphoprotein [cytosol]
   Genes: STK32B

1139. (No229)
   pmet_HMR_9577 [cytosol] + 2.8058e-05 prot_P17252 [extracellular] -> ADP [cytosol] + phosphoprotein [cytosol]
   Genes: PRKCA

1140. (No230)
   pmet_HMR_9577 [cytosol] + 1.7361 prot_Q38SD2 [extracellular] -> ADP [cytosol] + phosphoprotein [cytosol]
   Genes: LRRK1

1141. (No231)
   pmet_HMR_9577 [cytosol] + 1.7361 prot_Q9UKE5 [extracellular] -> ADP [cytosol] + phosphoprotein [cytosol]
   Genes: TNIK

1142. (No232)
   pmet_HMR_9577 [cytosol] + 1.7361 prot_Q8WZ42 [extracellular] -> ADP [cytosol] + phosphoprotein [cytosol]
   Genes: TTN

1143. (No233)
   pmet_HMR_9577 [cytosol] + 0.00099206 prot_Q8IZL9 [extracellular] -> ADP [cytosol] + phosphoprotein [cytosol]
   Genes: CDK20

1144. (No234)
   pmet_HMR_9577 [cytosol] + 0.00028345 prot_O15264 [extracellular] -> ADP [cytosol] + phosphoprotein [cytosol]
   Genes: MAPK13

1145. (No235)
   pmet_HMR_9577 [cytosol] + 1.7361 prot_O60566 [extracellular] -> ADP [cytosol] + phosphoprotein [cytosol]
   Genes: BUB1B

1146. (No236)
   pmet_HMR_9577 [cytosol] + 1.7361 prot_Q96Q15 [extracellular] -> ADP [cytosol] + phosphoprotein [cytosol]
   Genes: SMG1

1147. (No237)
   5.291e-05 prot_Q13627 [extracellular] + pmet_HMR_9577 [cytosol] -> ADP [cytosol] + phosphoprotein [cytosol]
   Genes: DYRK1A

1148. (No238)
   pmet_HMR_9577 [cytosol] + 1.7361 prot_Q9BXM7 [extracellular] -> ADP [cytosol] + phosphoprotein [cytosol]
   Genes: PINK1

1149. (No239)
   pmet_HMR_9577 [cytosol] + 1.7361 prot_P11801 [extracellular] -> ADP [cytosol] + phosphoprotein [cytosol]
   Genes: PSKH1

1150. (No240)
   pmet_HMR_9577 [cytosol] + 1.7361 prot_O60229 [extracellular] -> ADP [cytosol] + phosphoprotein [cytosol]
   Genes: KALRN

1151. (No241)
   pmet_HMR_9577 [cytosol] + 2.8058e-05 prot_Q6P5Z2 [extracellular] -> ADP [cytosol] + phosphoprotein [cytosol]
   Genes: PKN3

1152. (No242)
   pmet_HMR_9577 [cytosol] + 1.7361 prot_Q8TDC3 [extracellular] -> ADP [cytosol] + phosphoprotein [cytosol]
   Genes: BRSK1

1153. (No243)
   pmet_HMR_9577 [cytosol] + 1.7361 prot_Q7L7X3 [extracellular] -> ADP [cytosol] + phosphoprotein [cytosol]
   Genes: TAOK1

1154. (No244)
   pmet_HMR_9577 [cytosol] + 1.7361 prot_Q9Y2K2 [extracellular] -> ADP [cytosol] + phosphoprotein [cytosol]
   Genes: SIK3

1155. (No245)
   pmet_HMR_9577 [cytosol] + 1.7361 prot_Q86SG6 [extracellular] -> ADP [cytosol] + phosphoprotein [cytosol]
   Genes: NEK8

1156. (No246)
   pmet_HMR_9577 [cytosol] + 1.7361 prot_O75676 [extracellular] -> ADP [cytosol] + phosphoprotein [cytosol]
   Genes: RPS6KA4

1157. (No247)
   pmet_HMR_9577 [cytosol] + 1.7361 prot_P54646 [extracellular] -> ADP [cytosol] + phosphoprotein [cytosol]
   Genes: PRKAA2

1158. (No248)
   pmet_HMR_9577 [cytosol] + 1.7361 prot_Q96PN8 [extracellular] -> ADP [cytosol] + phosphoprotein [cytosol]
   Genes: TSSK3

1159. (No249)
   pmet_HMR_9577 [cytosol] + 1.7361 prot_P49137 [extracellular] -> ADP [cytosol] + phosphoprotein [cytosol]
   Genes: MAPKAPK2

1160. (No250)
   pmet_HMR_9577 [cytosol] + 1.7361 prot_Q86Z02 [extracellular] -> ADP [cytosol] + phosphoprotein [cytosol]
   Genes: HIPK1

1161. (No251)
   pmet_HMR_9577 [cytosol] + 1.7361 prot_Q9NRP7 [extracellular] -> ADP [cytosol] + phosphoprotein [cytosol]
   Genes: STK36

1162. (No252)
   pmet_HMR_9577 [cytosol] + 1.7361 prot_Q9H093 [extracellular] -> ADP [cytosol] + phosphoprotein [cytosol]
   Genes: NUAK2

1163. (No253)
   pmet_HMR_9577 [cytosol] + 2.8058e-05 prot_P41743 [extracellular] -> ADP [cytosol] + phosphoprotein [cytosol]
   Genes: PRKCI

1164. (No254)
   pmet_HMR_9577 [cytosol] + 1.7361 prot_Q9NRH2 [extracellular] -> ADP [cytosol] + phosphoprotein [cytosol]
   Genes: SNRK

1165. (No255)
   pmet_HMR_9577 [cytosol] + 5.0505e-06 prot_Q05655 [extracellular] -> ADP [cytosol] + phosphoprotein [cytosol]
   Genes: PRKCD

1166. (No256)
   pmet_HMR_9577 [cytosol] + 1.7361 prot_Q9UEE5 [extracellular] -> ADP [cytosol] + phosphoprotein [cytosol]
   Genes: STK17A

1167. (No257)
   pmet_HMR_9577 [cytosol] + 1.7361 prot_Q00535 [extracellular] -> ADP [cytosol] + phosphoprotein [cytosol]
   Genes: CDK5

1168. (No258)
   pmet_HMR_9577 [cytosol] + 2.8058e-05 prot_Q14296 [extracellular] -> ADP [cytosol] + phosphoprotein [cytosol]
   Genes: FASTK

1169. (No259)
   pmet_HMR_9577 [cytosol] + 1.4172e-05 prot_P22612 [extracellular] -> ADP [cytosol] + phosphoprotein [cytosol]
   Genes: PRKACG

1170. (No260)
   pmet_HMR_9577 [cytosol] + 1.7361 prot_Q9Y3S1 [extracellular] -> ADP [cytosol] + phosphoprotein [cytosol]
   Genes: WNK2

1171. (No261)
   pmet_HMR_9577 [cytosol] + 5.0505e-06 prot_Q14680 [extracellular] -> ADP [cytosol] + phosphoprotein [cytosol]
   Genes: MELK

1172. (No262)
   pmet_HMR_9577 [cytosol] + 1.7361 prot_Q86UX6 [extracellular] -> ADP [cytosol] + phosphoprotein [cytosol]
   Genes: STK32C

1173. (No263)
   pmet_HMR_9577 [cytosol] + 1.7361 prot_Q13418 [extracellular] -> ADP [cytosol] + phosphoprotein [cytosol]
   Genes: ILK

1174. (No264)
   pmet_HMR_9577 [cytosol] + 5.0505e-06 prot_P30291 [extracellular] -> ADP [cytosol] + phosphoprotein [cytosol]
   Genes: WEE1

1175. (No265)
   pmet_HMR_9577 [cytosol] + 0.00028345 prot_Q13164 [extracellular] -> ADP [cytosol] + phosphoprotein [cytosol]
   Genes: MAPK7

1176. (No266)
   pmet_HMR_9577 [cytosol] + 2.8058e-05 prot_P05771 [extracellular] -> ADP [cytosol] + phosphoprotein [cytosol]
   Genes: PRKCB

1177. (No267)
   pmet_HMR_9577 [cytosol] + 0.020042 prot_P53350 [extracellular] -> ADP [cytosol] + phosphoprotein [cytosol]
   Genes: PLK1

1178. (No268)
   pmet_HMR_9577 [cytosol] + 0.00099206 prot_Q9NYV4 [extracellular] -> ADP [cytosol] + phosphoprotein [cytosol]
   Genes: CDK12

1179. (No269)
   pmet_HMR_9577 [cytosol] + 1.7361 prot_O43293 [extracellular] -> ADP [cytosol] + phosphoprotein [cytosol]
   Genes: DAPK3

1180. (No270)
   pmet_HMR_9577 [cytosol] + 1.7361 prot_Q96C45 [extracellular] -> ADP [cytosol] + phosphoprotein [cytosol]
   Genes: ULK4

1181. (No271)
   pmet_HMR_9577 [cytosol] + 1.7361 prot_Q12851 [extracellular] -> ADP [cytosol] + phosphoprotein [cytosol]
   Genes: MAP4K2

1182. (No272)
   0.003268 prot_Q96KB5 [extracellular] + pmet_HMR_9577 [cytosol] -> ADP [cytosol] + phosphoprotein [cytosol]
   Genes: PBK

1183. (No273)
   pmet_HMR_9577 [cytosol] + 2.1368e-06 prot_Q8NB16 [extracellular] -> ADP [cytosol] + phosphoprotein [cytosol]
   Genes: MLKL

1184. (No274)
   0.003268 prot_Q02750 [extracellular] + pmet_HMR_9577 [cytosol] -> ADP [cytosol] + phosphoprotein [cytosol]
   Genes: MAP2K1

1185. (No275)
   pmet_HMR_9577 [cytosol] + 1.7361 prot_Q9HCP0 [extracellular] -> ADP [cytosol] + phosphoprotein [cytosol]
   Genes: CSNK1G1

1186. (No276)
   pmet_HMR_9577 [cytosol] + 1.7361 prot_Q8WU08 [extracellular] -> ADP [cytosol] + phosphoprotein [cytosol]
   Genes: STK32A

1187. (No277)
   pmet_HMR_9577 [cytosol] + 1.7361 prot_O43683 [extracellular] -> ADP [cytosol] + phosphoprotein [cytosol]
   Genes: BUB1

1188. (No278)
   pmet_HMR_9577 [cytosol] + 0.0010684 prot_Q9Y2U5 [extracellular] -> ADP [cytosol] + phosphoprotein [cytosol]
   Genes: MAP3K2

1189. (No279)
   pmet_HMR_9577 [cytosol] + 1.7361 prot_Q9H0K1 [extracellular] -> ADP [cytosol] + phosphoprotein [cytosol]
   Genes: SIK2

1190. (No280)
   pmet_HMR_9577 [cytosol] + 0.00099206 prot_P06493 [extracellular] -> ADP [cytosol] + phosphoprotein [cytosol]
   Genes: CDK1

1191. (No281)
   pmet_HMR_9577 [cytosol] + 1.7361 prot_Q8N568 [extracellular] -> ADP [cytosol] + phosphoprotein [cytosol]
   Genes: DCLK2

1192. (No282)
   pmet_HMR_9577 [cytosol] + 2.8058e-05 prot_Q02156 [extracellular] -> ADP [cytosol] + phosphoprotein [cytosol]
   Genes: PRKCE

1193. (No283)
   pmet_HMR_9577 [cytosol] + 1.7361 prot_Q6DT37 [extracellular] -> ADP [cytosol] + phosphoprotein [cytosol]
   Genes: CDC42BPG

1194. (No284)
   pmet_HMR_9577 [cytosol] + 1.7361 prot_Q9NZJ5 [extracellular] -> ADP [cytosol] + phosphoprotein [cytosol]
   Genes: EIF2AK3

1195. (No285)
   pmet_HMR_9577 [cytosol] + 1.7361 prot_Q96S44 [extracellular] -> ADP [cytosol] + phosphoprotein [cytosol]
   Genes: TP53RK

1196. (No286)
   pmet_HMR_9577 [cytosol] + 1.7361 prot_P00540 [extracellular] -> ADP [cytosol] + phosphoprotein [cytosol]
   Genes: MOS

1197. (No287)
   pmet_HMR_9577 [cytosol] + 1.7361 prot_O95747 [extracellular] -> ADP [cytosol] + phosphoprotein [cytosol]
   Genes: OXSR1

1198. (No288)
   pmet_HMR_9577 [cytosol] + 0.0010684 prot_Q16584 [extracellular] -> ADP [cytosol] + phosphoprotein [cytosol]
   Genes: MAP3K11

1199. (No289)
   pmet_HMR_9577 [cytosol] + 0.020042 prot_Q9H4B4 [extracellular] -> ADP [cytosol] + phosphoprotein [cytosol]
   Genes: PLK3

1200. (No290)
   pmet_HMR_9577 [cytosol] + 1.7361 prot_Q8IWQ3 [extracellular] -> ADP [cytosol] + phosphoprotein [cytosol]
   Genes: BRSK2

1201. (No291)
   pmet_HMR_9577 [cytosol] + 1.7361 prot_Q13535 [extracellular] -> ADP [cytosol] + phosphoprotein [cytosol]
   Genes: ATR

1202. (No292)
   pmet_HMR_9577 [cytosol] + 1.7361 prot_Q9UBS0 [extracellular] -> ADP [cytosol] + phosphoprotein [cytosol]
   Genes: RPS6KB2

1203. (No293)
   5.291e-05 prot_P49760 [extracellular] + pmet_HMR_9577 [cytosol] -> ADP [cytosol] + phosphoprotein [cytosol]
   Genes: CLK2

1204. (No294)
   pmet_HMR_9577 [cytosol] + 1.7361 prot_O75385 [extracellular] -> ADP [cytosol] + phosphoprotein [cytosol]
   Genes: ULK1

1205. (No295)
   pmet_HMR_9577 [cytosol] + 1.7361 prot_P51812 [extracellular] -> ADP [cytosol] + phosphoprotein [cytosol]
   Genes: RPS6KA3

1206. (No296)
   pmet_HMR_9577 [cytosol] + 1.7361 prot_Q9BXA6 [extracellular] -> ADP [cytosol] + phosphoprotein [cytosol]
   Genes: TSSK6

1207. (No297)
   pmet_HMR_9577 [cytosol] + 1.7361 prot_O75460 [extracellular] -> ADP [cytosol] + phosphoprotein [cytosol]
   Genes: ERN1

1208. (No298)
   pmet_HMR_9577 [cytosol] + 1.7361 prot_O14976 [extracellular] -> ADP [cytosol] + phosphoprotein [cytosol]
   Genes: GAK

1209. (No299)
   pmet_HMR_9577 [cytosol] + 1.7361 prot_Q96GD4 [extracellular] -> ADP [cytosol] + phosphoprotein [cytosol]
   Genes: AURKB

1210. (No300)
   5.291e-05 prot_P49761 [extracellular] + pmet_HMR_9577 [cytosol] -> ADP [cytosol] + phosphoprotein [cytosol]
   Genes: CLK3

1211. (No301)
   pmet_HMR_9577 [cytosol] + 1.7361 prot_Q8N752 [extracellular] -> ADP [cytosol] + phosphoprotein [cytosol]
   Genes: CSNK1A1L

1212. (No302)
   pmet_HMR_9577 [cytosol] + 1.7361 prot_Q13177 [extracellular] -> ADP [cytosol] + phosphoprotein [cytosol]
   Genes: PAK2